A KEGG organism pathway
Organism: Phycodurus eques (leafy seadragon) (Eukaryotes > Animals > Fishes > other Teleostei)
Derived from the reference map by orthology, which does not show that the pathway is active here.

Reaction sequence 1:
1. beta-D-Glucose 6-phosphate => D-Glucono-1,5-lactone 6-phosphate. beta-D-Glucose 6-phosphate + NADP+ <=> D-Glucono-1,5-lactone 6-phosphate + NADPH + H+ (R02736, EC 1.1.1.363, 1.1.1.49). Catalysed by glucose-6-phosphate 1-dehydrogenase: g6pd (133409532); hexose-6-phosphate dehydrogenase: h6pd (133409274). Alternatively: beta-D-Glucose 6-phosphate + NAD+ <=> D-Glucono-1,5-lactone 6-phosphate + NADH + H+ (R10907, EC 1.1.1.363). Catalysed by glucose-6-phosphate 1-dehydrogenase: g6pd.
2. D-Glucono-1,5-lactone 6-phosphate => 6-Phospho-D-gluconate. D-Glucono-1,5-lactone 6-phosphate + H2O <=> 6-Phospho-D-gluconate (R02035, EC 3.1.1.31). Catalysed by 6-phosphogluconolactonase: pgls (133414917); hexose-6-phosphate dehydrogenase: h6pd.
3. 6-Phospho-D-gluconate => D-Ribulose 5-phosphate. 6-Phospho-D-gluconate + NADP+ <=> D-Ribulose 5-phosphate + CO2 + NADPH + H+ (R01528, EC 1.1.1.44). Catalysed by 6-phosphogluconate dehydrogenase: pgd (133404918). Alternatively: 6-Phospho-D-gluconate + NAD+ <=> D-Ribulose 5-phosphate + CO2 + NADH + H+ (R10221, EC 1.1.1.343). Catalysed by 6-phosphogluconate dehydrogenase: pgd.
4. D-Ribulose 5-phosphate <=> D-Xylulose 5-phosphate (R01529, EC 5.1.3.1). Catalysed by ribulose-phosphate 3-epimerase: rpe (133410697).
5. From the product of step 3: D-Ribulose 5-phosphate <=> D-Ribose 5-phosphate. D-Ribose 5-phosphate <=> D-Ribulose 5-phosphate (R01056, EC 5.3.1.6). Catalysed by ribose 5-phosphate isomerase A: rpia (133412641).
6. D-Ribose 5-phosphate + D-Xylulose 5-phosphate <=> Sedoheptulose 7-phosphate + D-Glyceraldehyde 3-phosphate. Sedoheptulose 7-phosphate + D-Glyceraldehyde 3-phosphate <=> D-Ribose 5-phosphate + D-Xylulose 5-phosphate (R01641, EC 2.2.1.1). Catalysed by transketolase: 133399539, tkta (133409122), tktb (133413182).
7. Sedoheptulose 7-phosphate + D-Glyceraldehyde 3-phosphate <=> D-Erythrose 4-phosphate + D-Fructose 6-phosphate (R08575, EC 2.2.1.2). Catalysed by transaldolase: taldo1 (133399133).
8. D-Erythrose 4-phosphate + D-Xylulose 5-phosphate <=> D-Fructose 6-phosphate + D-Glyceraldehyde 3-phosphate. D-Fructose 6-phosphate + D-Glyceraldehyde 3-phosphate <=> D-Erythrose 4-phosphate + D-Xylulose 5-phosphate (R01067, EC 2.2.1.1). Catalysed by transketolase: 133399539, tkta, tktb.
9. D-Fructose 6-phosphate <=> alpha-D-Glucose 6-phosphate. alpha-D-Glucose 6-phosphate <=> D-Fructose 6-phosphate (R13199, EC 5.3.1.9). Catalysed by glucose-6-phosphate isomerase: gpib (133397900), gpia (133402529).
10. alpha-D-Glucose 6-phosphate <=> beta-D-Glucose 6-phosphate (R02739, EC 5.3.1.9). Catalysed by glucose-6-phosphate isomerase: gpib, gpia.

Reaction sequence 2:
1. alpha-D-Glucose => alpha-D-Glucose 6-phosphate. ATP + alpha-D-Glucose <=> ADP + alpha-D-Glucose 6-phosphate (R01786, EC 2.7.1.1, 2.7.1.2). Catalysed by hexokinase: hk1 (133396652), hk2 (133400372), 133404076, 133415586; glucokinase: gck (133400604). Alternatively: alpha-D-Glucose + ADP <=> alpha-D-Glucose 6-phosphate + AMP (R09085, EC 2.7.1.147). Catalysed by ADP-dependent glucokinase: adpgk2 (133396804), adpgk (133403197).
2. alpha-D-Glucose 6-phosphate <=> D-Fructose 6-phosphate. Reaction R13199 (gpib, gpia), as in step 9 of reaction sequence 1.
3. D-Fructose 6-phosphate => D-Fructose 1,6-bisphosphate. ATP + D-Fructose 6-phosphate <=> ADP + D-Fructose 1,6-bisphosphate (R00756, EC 2.7.1.11). Catalysed by 6-phosphofructokinase 1: pfkpa (133396234), pfkmb (133408330), pfkla (133410358), pfkpb (133411213), pfkma (133411221).
4. D-Fructose 1,6-bisphosphate <=> Glycerone phosphate + D-Glyceraldehyde 3-phosphate (R01068, EC 4.1.2.13). Catalysed by fructose-bisphosphate aldolase, class I: aldoca (133404879), aldob (133407317), 133414350, aldocb (133415785), aldoab (133418002).
5. Glycerone phosphate <=> D-Glyceraldehyde 3-phosphate. D-Glyceraldehyde 3-phosphate <=> Glycerone phosphate (R01015, EC 5.3.1.1). Catalysed by triosephosphate isomerase (TIM): tpi1b (133401412).
6. D-Glyceraldehyde 3-phosphate <=> 3-Phospho-D-glyceroyl phosphate. D-Glyceraldehyde 3-phosphate + Orthophosphate + NAD+ <=> 3-Phospho-D-glyceroyl phosphate + NADH + H+ (R01061, EC 1.2.1.12). Catalysed by glyceraldehyde 3-phosphate dehydrogenase (phosphorylating): gapdh (133401435).
7. 3-Phospho-D-glyceroyl phosphate <=> 3-Phospho-D-glycerate. ATP + 3-Phospho-D-glycerate <=> ADP + 3-Phospho-D-glyceroyl phosphate (R01512, EC 2.7.2.3). Catalysed by phosphoglycerate kinase: pgk1 (133415714).
8. 3-Phospho-D-glycerate <=> 2-Phospho-D-glycerate. 2-Phospho-D-glycerate <=> 3-Phospho-D-glycerate (R01518, EC 5.4.2.11). Catalysed by 2,3-bisphosphoglycerate-dependent phosphoglycerate mutase: pgam1b (133403867), 133409591, pgam2 (133414161).
9. 2-Phospho-D-glycerate <=> Phosphoenolpyruvate. 2-Phospho-D-glycerate <=> Phosphoenolpyruvate + H2O (R00658, EC 4.2.1.11). Catalysed by enolase 1/2/3: 133395786, eno3 (133397832), eno1a (133400325), 133401420, eno1b (133408971); enolase 4: eno4 (133409506).
10. Phosphoenolpyruvate => Pyruvate. ATP + Pyruvate <=> ADP + Phosphoenolpyruvate (R00200, EC 2.7.1.40). Catalysed by pyruvate kinase: pkma (133397599), pklr (133401342), 133402450.

Reaction sequence 3:
1. Acetyl-CoA + Oxaloacetate <=> Citrate. Citrate + CoA <=> Acetyl-CoA + H2O + Oxaloacetate (R00351, EC 2.3.3.1). Catalysed by citrate synthase: cs (133407603).
2. Citrate => Isocitrate. Citrate <=> cis-Aconitate + H2O (R01325, EC 4.2.1.3). Catalysed by aconitate hydratase: aco1 (133397988), 133415240, aco2 (133418253). Then: Isocitrate <=> cis-Aconitate + H2O (R01900, EC 4.2.1.3). Catalysed by aconitate hydratase: aco1, 133415240, aco2. Alternatively: Citrate <=> Isocitrate (R01324, EC 4.2.1.3). Catalysed by aconitate hydratase: aco1, 133415240, aco2.
3. Isocitrate => 2-Oxoglutarate. Isocitrate + NADP+ <=> Oxalosuccinate + NADPH + H+ (R01899, EC 1.1.1.42). Catalysed by isocitrate dehydrogenase: idh2 (133403159), idh1 (133410485). Then: Oxalosuccinate <=> 2-Oxoglutarate + CO2 (R00268, EC 1.1.1.42). Catalysed by isocitrate dehydrogenase: idh2, idh1. Alternatively: Isocitrate + NADP+ <=> 2-Oxoglutarate + CO2 + NADPH + H+ (R00267, EC 1.1.1.42). Catalysed by isocitrate dehydrogenase: idh2, idh1. Alternatively: Isocitrate + NAD+ <=> 2-Oxoglutarate + CO2 + NADH + H+ (R00709, EC 1.1.1.41). Catalysed by isocitrate dehydrogenase (NAD+): 133400660, idh3a (133402331), idh3g (133402499), idh3b (133408945).
4. 2-Oxoglutarate + Enzyme N6-(lipoyl)lysine => [Dihydrolipoyllysine-residue succinyltransferase] S-succinyldihydrolipoyllysine. 2-Oxoglutarate + Thiamin diphosphate <=> 3-Carboxy-1-hydroxypropyl-ThPP + CO2 (R00621, EC 1.2.4.2). Catalysed by 2-oxoglutarate dehydrogenase E1 component: ogdha (133399619), ogdhl (133409607), ogdhb (133413424). Then: 3-Carboxy-1-hydroxypropyl-ThPP + Enzyme N6-(lipoyl)lysine <=> [Dihydrolipoyllysine-residue succinyltransferase] S-succinyldihydrolipoyllysine + Thiamin diphosphate (R03316, EC 1.2.4.2). Catalysed by 2-oxoglutarate dehydrogenase E1 component: ogdha, ogdhl, ogdhb. Alternatively: 2-Oxoglutarate + Enzyme N6-(lipoyl)lysine <=> [Dihydrolipoyllysine-residue succinyltransferase] S-succinyldihydrolipoyllysine + CO2 (R01700, EC 1.2.4.2). Catalysed by 2-oxoglutarate dehydrogenase E1 component: ogdha, ogdhl, ogdhb.
5. [Dihydrolipoyllysine-residue succinyltransferase] S-succinyldihydrolipoyllysine => Succinyl-CoA + Enzyme N6-(dihydrolipoyl)lysine. Succinyl-CoA + Enzyme N6-(dihydrolipoyl)lysine <=> CoA + [Dihydrolipoyllysine-residue succinyltransferase] S-succinyldihydrolipoyllysine (R02570, EC 2.3.1.61). Catalysed by 2-oxoglutarate dehydrogenase E2 component (dihydrolipoamide succinyltransferase): dlst (133412484).
6. Enzyme N6-(dihydrolipoyl)lysine => Enzyme N6-(lipoyl)lysine. Enzyme N6-(dihydrolipoyl)lysine + NAD+ <=> Enzyme N6-(lipoyl)lysine + NADH + H+ (R07618, EC 1.8.1.4). Catalysed by dihydrolipoyl dehydrogenase: dldh (133403031).
7. Succinyl-CoA <=> Succinate. GTP + Succinate + CoA <=> GDP + Orthophosphate + Succinyl-CoA (R00432, EC 6.2.1.4). Catalysed by succinyl-CoA synthetase alpha subunit: suclg1 (133404049); succinyl-CoA synthetase beta subunit: suclg2 (133408624), sucla2 (133410781). Alternatively: ITP + Succinate + CoA <=> IDP + Orthophosphate + Succinyl-CoA (R00727, EC 6.2.1.4). Catalysed by succinyl-CoA synthetase alpha subunit: suclg1; succinyl-CoA synthetase beta subunit: suclg2, sucla2.
8. Succinate <=> Fumarate. Quinone + Succinate <=> Hydroquinone + Fumarate (R02164, EC 1.3.5.1). Catalysed by succinate dehydrogenase (ubiquinone) flavoprotein subunit: sdha (133401206); succinate dehydrogenase (ubiquinone) iron-sulfur subunit: 133399720, sdhb (133408540); succinate dehydrogenase (ubiquinone) cytochrome b560 subunit: sdhc (133411549); succinate dehydrogenase (ubiquinone) membrane anchor subunit: sdhdb (133405244).
9. Fumarate <=> (S)-Malate. (S)-Malate <=> Fumarate + H2O (R01082, EC 4.2.1.2). Catalysed by fumarate hydratase, class II: fh (133406384).
10. (S)-Malate <=> Oxaloacetate. (S)-Malate + NAD+ <=> Oxaloacetate + NADH + H+ (R00342, EC 1.1.1.37). Catalysed by malate dehydrogenase: 133403968, mdh1ab (133409563); malate dehydrogenase: mdh2 (133401222).

Reaction sequence 4:
1. Glycine + Lipoylprotein <=> [Protein]-S8-aminomethyldihydrolipoyllysine + CO2 (R03425, EC 1.4.4.2). Catalysed by glycine cleavage system P protein (glycine dehydrogenase): gldc (133400102).
2. [Protein]-S8-aminomethyldihydrolipoyllysine + Tetrahydrofolate <=> Dihydrolipoylprotein + 5,10-Methylenetetrahydrofolate + Ammonia (R04125, EC 2.1.2.10). Catalysed by glycine cleavage system T protein (aminomethyltransferase): amt (133399290).
3. Dihydrolipoylprotein => Lipoylprotein. Dihydrolipoylprotein + NAD+ <=> Lipoylprotein + NADH + H+ (R03815, EC 1.8.1.4). Catalysed by dihydrolipoyl dehydrogenase: dldh.
4. From the substrate of step 2: Glycine + Tetrahydrofolate => Ammonia + 5,10-Methylenetetrahydrofolate. Glycine + Tetrahydrofolate + NAD+ <=> 5,10-Methylenetetrahydrofolate + Ammonia + CO2 + NADH + H+ (R01221, EC 1.4.1.27). Catalysed by glycine cleavage system P protein (glycine dehydrogenase): gldc; dihydrolipoyl dehydrogenase: dldh; glycine cleavage system T protein (aminomethyltransferase): amt; glycine cleavage system H protein: 133403156, gcshb (133416485).

Reaction sequence 5:
1. 3-Phospho-D-glycerate => 3-Phosphonooxypyruvate. 3-Phospho-D-glycerate + NAD+ <=> 3-Phosphonooxypyruvate + NADH + H+ (R01513, EC 1.1.1.95). Catalysed by D-3-phosphoglycerate dehydrogenase / 2-oxoglutarate reductase: phgdh (133410521).
2. 3-Phosphonooxypyruvate => O-Phospho-L-serine. O-Phospho-L-serine + 2-Oxoglutarate <=> 3-Phosphonooxypyruvate + L-Glutamate (R04173, EC 2.6.1.52). Catalysed by phosphoserine aminotransferase: psat1 (133400614).
3. O-Phospho-L-serine => L-Serine. O-Phospho-L-serine + H2O <=> L-Serine + Orthophosphate (R00582, EC 3.1.3.3). Catalysed by phosphoserine phosphatase: psph (133404932).

Reaction sequence 6:
1. Propanoyl-CoA => (S)-Methylmalonyl-CoA. ATP + Propanoyl-CoA + HCO3- <=> ADP + Orthophosphate + (S)-Methylmalonyl-CoA (R01859, EC 6.4.1.3). Catalysed by propionyl-CoA carboxylase alpha subunit: pcca (133409614); propionyl-CoA carboxylase beta subunit: pccb (133412409).
2. (S)-Methylmalonyl-CoA => (R)-Methylmalonyl-CoA. (R)-Methylmalonyl-CoA <=> (S)-Methylmalonyl-CoA (R02765, EC 5.1.99.1). Catalysed by methylmalonyl-CoA/ethylmalonyl-CoA epimerase: mcee (133399199).
3. (R)-Methylmalonyl-CoA <=> Succinyl-CoA (R00833, EC 5.4.99.2). Catalysed by methylmalonyl-CoA mutase: mmut (133417191).

Reaction sequence 7 (genes listed for only part of it):
1. CO2 + D-Ribulose 1,5-bisphosphate => 3-Phospho-D-glycerate. Reaction R00024. No gene is listed for this step.
2. 3-Phospho-D-glycerate <=> 3-Phospho-D-glyceroyl phosphate. Reaction R01512 (pgk1), as in step 7 of reaction sequence 2.
3. 3-Phospho-D-glyceroyl phosphate <=> D-Glyceraldehyde 3-phosphate. Reaction R01061 (gapdh), as in step 6 of reaction sequence 2.
4. D-Glyceraldehyde 3-phosphate <=> Glycerone phosphate. Reaction R01015 (tpi1b), as in step 5 of reaction sequence 2.
5. D-Glyceraldehyde 3-phosphate + Glycerone phosphate <=> D-Fructose 1,6-bisphosphate. Reaction R01068 (aldoca, aldob, 133414350, aldocb, aldoab), as in step 4 of reaction sequence 2.
6. D-Fructose 1,6-bisphosphate => D-Fructose 6-phosphate. D-Fructose 1,6-bisphosphate + H2O <=> D-Fructose 6-phosphate + Orthophosphate (R00762, EC 3.1.3.11). Catalysed by fructose-1,6-bisphosphatase I: fbp2 (133400087), 133400088, 133413740.
7. D-Fructose 6-phosphate + D-Glyceraldehyde 3-phosphate <=> D-Erythrose 4-phosphate + D-Xylulose 5-phosphate. Reaction R01067 (133399539, tkta, tktb), as in step 8 of reaction sequence 1.
8. D-Erythrose 4-phosphate + Glycerone phosphate => Sedoheptulose 1,7-bisphosphate. Sedoheptulose 1,7-bisphosphate <=> Glycerone phosphate + D-Erythrose 4-phosphate (R01829, EC 4.1.2.13). Catalysed by fructose-bisphosphate aldolase, class I: aldoca, aldob, 133414350, aldocb, aldoab.
9. From the product of step 7: D-Erythrose 4-phosphate + D-Fructose 6-phosphate <=> Sedoheptulose 7-phosphate + D-Glyceraldehyde 3-phosphate. Reaction R08575 (taldo1), as in step 7 of reaction sequence 1.
10. From the product of step 8: Sedoheptulose 1,7-bisphosphate => Sedoheptulose 7-phosphate. Reaction R01845. No gene is listed for this step.
11. Sedoheptulose 7-phosphate + D-Glyceraldehyde 3-phosphate <=> D-Ribose 5-phosphate + D-Xylulose 5-phosphate. Reaction R01641 (133399539, tkta, tktb), as in step 6 of reaction sequence 1.
12. D-Ribose 5-phosphate <=> D-Ribulose 5-phosphate. Reaction R01056 (rpia), as in step 5 of reaction sequence 1.
13. From the product of step 11: D-Xylulose 5-phosphate <=> D-Ribulose 5-phosphate. Reaction R01529 (rpe), as in step 4 of reaction sequence 1.
14. D-Ribulose 5-phosphate => D-Ribulose 1,5-bisphosphate. Reaction R01523. No gene is listed for this step.

Reaction sequence 8 (genes listed for only part of it):
1. D-Ribulose 1,5-bisphosphate => 2-Phosphoglycolate + 3-Phospho-D-glycerate. Reaction R03140. No gene is listed for this step.
2. 2-Phosphoglycolate => Glycolate. 2-Phosphoglycolate + H2O <=> Glycolate + Orthophosphate (R01334, EC 3.1.3.18). Catalysed by phosphoglycolate phosphatase: pgp (133418183).
3. Glycolate + Oxygen <=> Glyoxylate + Hydrogen peroxide (R00475, EC 1.1.3.15). Catalysed by (S)-2-hydroxy-acid oxidase: hao2 (133410340), hao1 (133414975).
4. Hydrogen peroxide => Oxygen. 2 Hydrogen peroxide <=> Oxygen + 2 H2O (R00009, EC 1.11.1.6). Catalysed by catalase: cat (133403220).
5. From the product of step 3: Glyoxylate + L-Glutamate => 2-Oxoglutarate + Glycine. Glycine + 2-Oxoglutarate <=> Glyoxylate + L-Glutamate (R00372, EC 2.6.1.44). Catalysed by alanine-glyoxylate transaminase / (R)-3-amino-2-methylpropionate-pyruvate transaminase: agxt2 (133413800); alanine-glyoxylate transaminase / serine-glyoxylate transaminase / serine-pyruvate transaminase: agxta (133406370), agxtb (133411809).
* Alternative to step 5: Glyoxylate => Glycine. L-Alanine + Glyoxylate <=> Pyruvate + Glycine (R00369, EC 2.6.1.44). Catalysed by alanine-glyoxylate transaminase / (R)-3-amino-2-methylpropionate-pyruvate transaminase: agxt2; alanine-glyoxylate transaminase / serine-glyoxylate transaminase / serine-pyruvate transaminase: agxta, agxtb.
6. Glycine => L-Serine. 5,10-Methylenetetrahydrofolate + Glycine + H2O <=> Tetrahydrofolate + L-Serine (R00945, EC 2.1.2.1). Catalysed by glycine hydroxymethyltransferase: shmt2 (133409173), 133414857, 133415292.
7. L-Serine + Glyoxylate <=> Hydroxypyruvate + Glycine (R00588, EC 2.6.1.45). Catalysed by alanine-glyoxylate transaminase / serine-glyoxylate transaminase / serine-pyruvate transaminase: agxta, agxtb.
8. Hydroxypyruvate => D-Glycerate. Reaction R01388 or R01392. No gene is listed for this step.
9. D-Glycerate => 3-Phospho-D-glycerate. Reaction R01514. No gene is listed for this step.
10. From the product of step 7: Glycine => Ammonia. Reaction R01221 (gldc, dldh, amt, 133403156, gcshb), as in step 4 of reaction sequence 4.

Reaction sequence 9 (genes listed for only part of it):
1. Propanoyl-CoA => Propenoyl-CoA. Propanoyl-CoA + Oxygen <=> Propenoyl-CoA + Hydrogen peroxide (R12356, EC 1.3.3.6). Catalysed by acyl-CoA oxidase: 133398007, acox1 (133403649).
2. Propenoyl-CoA => 3-Hydroxypropionyl-CoA. 3-Hydroxypropionyl-CoA <=> Propenoyl-CoA + H2O (R03045, EC 4.2.1.17). Catalysed by enoyl-CoA hydratase: echs1 (133409732).
3. 3-Hydroxypropionyl-CoA => 3-Hydroxypropanoate. 3-Hydroxypropanoate + CoA <=> 3-Hydroxypropionyl-CoA + H2O (R03158, EC 3.1.2.4). Catalysed by 3-hydroxyisobutyryl-CoA hydrolase: hibch (133410887).
4. 3-Hydroxypropanoate => 3-Oxopropanoate. Reaction R01608. No gene is listed for this step.
5. 3-Oxopropanoate => Acetyl-CoA. 3-Oxopropanoate + CoA + NAD+ <=> Acetyl-CoA + CO2 + NADH + H+ (R00705, EC 1.2.1.18, 1.2.1.27). Catalysed by malonate-semialdehyde dehydrogenase (acetylating) / methylmalonate-semialdehyde dehydrogenase: aldh6a1 (133412538), 133416685. Alternatively: 3-Oxopropanoate + CoA + NADP+ <=> Acetyl-CoA + CO2 + NADPH + H+ (R00706, EC 1.2.1.18). Catalysed by malonate-semialdehyde dehydrogenase (acetylating) / methylmalonate-semialdehyde dehydrogenase: aldh6a1, 133416685.

Reaction sequence 10 (genes listed for only part of it):
1. Phosphoenolpyruvate => Oxaloacetate. Reaction R00345. No gene is listed for this step.
2. Oxaloacetate <=> L-Aspartate. L-Aspartate + 2-Oxoglutarate <=> Oxaloacetate + L-Glutamate (R00355, EC 2.6.1.1). Catalysed by aspartate aminotransferase, cytoplasmic: 133404425, got1 (133409615); aspartate aminotransferase, mitochondrial: 133396154.
3. L-Aspartate <=> Oxaloacetate. Reaction R00355 (133404425, got1, 133396154), as in step 2 of reaction sequence 10.
4. Oxaloacetate <=> (S)-Malate. Reaction R00342 (133403968, mdh1ab, mdh2), as in step 10 of reaction sequence 3.
5. (S)-Malate <=> Pyruvate. (S)-Malate + NAD+ <=> Pyruvate + CO2 + NADH + H+ (R00214, EC 1.1.1.38). Catalysed by malate dehydrogenase (oxaloacetate-decarboxylating): me2 (133399892).
6. Pyruvate <=> L-Alanine. L-Alanine + 2-Oxoglutarate <=> Pyruvate + L-Glutamate (R00258, EC 2.6.1.2). Catalysed by alanine transaminase: 133396353, gpt (133411418), 133412017.
7. L-Alanine <=> Pyruvate. Reaction R00258 (133396353, gpt, 133412017), as in step 6 of reaction sequence 10.
8. Pyruvate => Phosphoenolpyruvate. Reaction R00206. No gene is listed for this step.

Further reactions:
* Crotonoyl-CoA <=> (S)-3-Hydroxybutanoyl-CoA. (S)-3-Hydroxybutanoyl-CoA <=> Crotonoyl-CoA + H2O (R03026, EC 4.2.1.17). Catalysed by enoyl-CoA hydratase: echs1.
* Acetoacetyl-CoA <=> Acetyl-CoA. 2 Acetyl-CoA <=> CoA + Acetoacetyl-CoA (R00238, EC 2.3.1.9). Catalysed by acetyl-CoA C-acetyltransferase: acat1 (133415838), acat2 (133417059).
* (2S)-Ethylmalonyl-CoA <=> (2R)-Ethylmalonyl-CoA (R09979, EC 5.1.99.1). Catalysed by methylmalonyl-CoA/ethylmalonyl-CoA epimerase: mcee.
* Pyruvate => Oxaloacetate. ATP + Pyruvate + HCO3- <=> ADP + Orthophosphate + Oxaloacetate (R00344, EC 6.4.1.1). Catalysed by pyruvate carboxylase: 133397808.
* D-Glycerate => 2-Phospho-D-glycerate. D-Glycerate + ATP <=> 2-Phospho-D-glycerate + ADP (R08572, EC 2.7.1.165). Catalysed by glycerate 2-kinase: glyctk (133409108).
* Acetate => Acetyl-CoA. ATP + Acetate + CoA <=> AMP + Diphosphate + Acetyl-CoA (R00235, EC 6.2.1.1). Catalysed by acetyl-CoA synthetase: acss2 (133412592), acss1 (133417438).
* Glycerone => Glycerone phosphate. ATP + Glycerone <=> ADP + Glycerone phosphate (R01011, EC 2.7.1.29). Catalysed by triose/dihydroxyacetone kinase / FAD-AMP lyase (cyclizing): tkfc (133397634).
* (S)-Malate <=> Pyruvate + CO2. (S)-Malate + NADP+ <=> Pyruvate + CO2 + NADPH + H+ (R00216, EC 1.1.1.40). Catalysed by malate dehydrogenase (oxaloacetate-decarboxylating)(NADP+): me1 (133401986), me3 (133410902).
* D-Ribose 5-phosphate <=> 5-Phospho-alpha-D-ribose 1-diphosphate. ATP + D-Ribose 5-phosphate <=> AMP + 5-Phospho-alpha-D-ribose 1-diphosphate (R01049, EC 2.7.6.1). Catalysed by ribose-phosphate pyrophosphokinase: prps1b (133407662), 133412410.
* 2-Oxoglutarate <=> L-Glutamate. L-Glutamate + NADP+ + H2O <=> 2-Oxoglutarate + Ammonia + NADPH + H+ (R00248, EC 1.4.1.3). Catalysed by glutamate dehydrogenase (NAD(P)+): 133409450, glud1b (133418080).
* Pyruvate => Acetyl-CoA. Pyruvate + CoA + NAD+ <=> Acetyl-CoA + CO2 + NADH + H+ (R00209, EC 1.2.1.104). Catalysed by pyruvate dehydrogenase E1 component subunit alpha: pdha1b (133396673), pdha1a (133416323); pyruvate dehydrogenase E1 component subunit beta: pdhb (133409130); dihydrolipoyl dehydrogenase: dldh; pyruvate dehydrogenase E2 component (dihydrolipoyllysine-residue acetyltransferase): dlat (133415733).
* Butanoyl-CoA => Crotonoyl-CoA. Butanoyl-CoA + FAD <=> FADH2 + Crotonoyl-CoA (R01175, EC 1.3.3.6). Catalysed by acyl-CoA oxidase: 133398007, acox1.
* 2-Oxoglutarate => Succinyl-CoA. 2-Oxoglutarate + CoA + NAD+ <=> Succinyl-CoA + CO2 + NADH + H+ (R08549, EC 1.2.1.105). Catalysed by 2-oxoglutarate dehydrogenase E1 component: ogdha, ogdhl, ogdhb; dihydrolipoyl dehydrogenase: dldh; 2-oxoglutarate dehydrogenase E2 component (dihydrolipoamide succinyltransferase): dlst.
* alpha-D-Glucose 6-phosphate <=> beta-D-Fructose 6-phosphate (R02740, EC 5.3.1.9). Catalysed by glucose-6-phosphate isomerase: gpib, gpia.
* L-Serine => Ammonia + Pyruvate. L-Serine <=> Pyruvate + Ammonia (R00220, EC 4.3.1.19). Catalysed by threonine dehydratase: 133409386.
* Ammonia => Carbamoyl phosphate. 2 ATP + Ammonia + CO2 + H2O <=> 2 ADP + Orthophosphate + Carbamoyl phosphate (R00149, EC 6.3.4.16). Catalysed by carbamoyl-phosphate synthase (ammonia): cps1 (133410390).
* D-Gluconic acid => 6-Phospho-D-gluconate. ATP + D-Gluconic acid <=> ADP + 6-Phospho-D-gluconate (R01737, EC 2.7.1.12). Catalysed by gluconokinase: 133399874.
* Formaldehyde => Formate. S-Formylglutathione + H2O <=> Formate + Glutathione (R00527, EC 3.1.2.12). Catalysed by S-formylglutathione hydrolase: esd (133410616).
* Formaldehyde => Formate. S-(Hydroxymethyl)glutathione + NAD+ <=> S-Formylglutathione + NADH + H+ (R06983, EC 1.1.1.284). Catalysed by S-(hydroxymethyl)glutathione dehydrogenase / alcohol dehydrogenase: 133407505, 133412586.

This pathway is Carbon metabolism - Phycodurus eques (leafy seadragon).
KEGG pathway pee01200
Class: Pathway map

Carbon metabolism is the most basic aspect of life. This map presents an overall view of central carbon metabolism, where the number of carbons is shown for each compound denoted by a circle, excluding a cofactor (CoA, CoM, THF, or THMPT) that is replaced by an asterisk. The map contains carbon utilization pathways of glycolysis (map00010), pentose phosphate pathway (map00030), and citrate cycle (map00020), and six known carbon fixation pathways (map00710 and map00720) as well as some pathways of methane metabolism (map00680). The six carbon fixation pathways are: (1) reductive pentose phosphate cycle (Calvin cycle) in plants and cyanobacteria that perform oxygenic photosynthesis, (2) reductive citrate cycle in photosynthetic green sulfur bacteria and some chemolithoautotrophs, (3) 3-hydroxypropionate bi-cycle in photosynthetic green nonsulfur bacteria, two variants of 4-hydroxybutyrate pathways in Crenarchaeota called (4) hydroxypropionate-hydroxybutyrate cycle and (5) dicarboxylate-hydroxybutyrate cycle, and (6) reductive acetyl-CoA pathway in methanogenic bacteria.

Modules complete in this genome:
* Serine biosynthesis, glycerate-3P => serine (M00020)
* Citrate cycle, first carbon oxidation, oxaloacetate => 2-oxoglutarate (M00010)
* Citrate cycle, second carbon oxidation, 2-oxoglutarate => oxaloacetate (M00011)
* Glycolysis, core module involving three-carbon compounds (M00002)
* Pentose phosphate pathway (Pentose phosphate cycle) (M00004)
* PRPP biosynthesis, ribose-5P => PRPP (M00005)
* Pentose phosphate pathway, oxidative phase, glucose-6P => ribulose-5P (M00006)
* Glycolysis (Embden-Meyerhof pathway), glucose => pyruvate (M00001)
* Pentose phosphate pathway, non-oxidative phase, fructose-6P => ribose-5P (M00007)
* Citrate cycle (TCA cycle, Krebs cycle) (M00009)
* Propanoyl-CoA metabolism, propanoyl-CoA => succinyl-CoA (M00741)
* Glycine cleavage system (M00621)
* Pyruvate oxidation, pyruvate => acetyl-CoA (M00307)
